L-isoleucine biosynthesis II in an organism or community that the file does not name
Subsystem of 380_genome (pavan-kumar-s/community_modelling), a genome-scale metabolic model of an organism or community that the file does not name. It holds 17 reactions and 9 genes.

1. L-Leucine:2-oxoglutarate aminotransferase (rxn00806_c0), EC 2.6.1.6, 2.6.1.42
   2-Oxoglutarate + L-Leucine <-> L-Glutamate + 4MOP  (cytosol)
   Genes: NODE_3_55424_56425

2. L-Valine:2-oxoglutarate aminotransferase (rxn00903_c0), EC 2.6.1.6, 2.6.1.42
   2-Oxoglutarate + L-Valine <-> L-Glutamate + 3-Methyl-2-oxobutanoate  (cytosol)
   Genes: NODE_3_55424_56425

3. L-Isoleucine:2-oxoglutarate aminotransferase (rxn01575_c0), EC 2.6.1.6, 2.6.1.42
   2-Oxoglutarate + L-Isoleucine <-> L-Glutamate + 3MOP  (cytosol)
   Genes: NODE_3_55424_56425

4. 2,3-Dihydroxy-3-methylbutanoate hydro-lyase (rxn00898_c0), EC 4.2.1.9
   2,3-Dihydroxy-isovalerate -> H2O + 3-Methyl-2-oxobutanoate  (cytosol)
   Genes: NODE_4_183594_185258

5. (R)-2,3-Dihydroxy-3-methylbutanoate hydro-lyase (rxn15467_c0), EC 4.2.1.9
   (2R)-2,3-dihydroxy-3-methylbutanoate -> H2O + 3-Methyl-2-oxobutanoate  (cytosol)
   Genes: NODE_4_183594_185258

6. pyruvate:pyruvate acetaldehydetransferase (decarboxylating) (rxn00003_c0), EC 2.2.1.6, 4.1.3.18
   H+ + 2 Pyruvate -> CO2 + ALCTT  (cytosol)
   Genes: NODE_20_14798_16501 or NODE_3_52755_54458 or NODE_4_185272_186942

7. 2-Acetolactate pyruvate-lyase (carboxylating) (rxn02185_c0), EC 2.2.1.6, 4.1.3.18
   ALCTT + TPP <-> Pyruvate + 2-Hydroxyethyl-ThPP  (cytosol)
   Genes: NODE_20_14798_16501 or NODE_3_52755_54458 or NODE_4_185272_186942

8. pyruvate:thiamin diphosphate acetaldehydetransferase (decarboxylating) (rxn00011_c0), EC 2.2.1.6, 4.1.3.18
   H+ + Pyruvate + TPP -> CO2 + 2-Hydroxyethyl-ThPP  (cytosol)
   Genes: NODE_20_14798_16501 or NODE_3_52755_54458 or NODE_4_185272_186942

9. (S)-2-Aceto-2-hydroxybutanoate pyruvate-lyase (carboxylating) (rxn03194_c0), EC 2.2.1.6, 4.1.3.18
   2-Hydroxyethyl-ThPP + 2-Oxobutyrate <-> TPP + 2-Aceto-2-hydroxybutanoate  (cytosol)
   Genes: NODE_20_14798_16501 or NODE_3_52755_54458 or NODE_4_185272_186942

10. (S)-2-Acetolactate pyruvate-lyase (carboxylating) (rxn15491_c0), EC 2.2.1.6, 4.1.3.18
   TPP + (2S)-2-hydroxy-2-methyl-3-oxobutanoate <-> Pyruvate + 2-Hydroxyethyl-ThPP  (cytosol)
   Genes: NODE_20_14798_16501 or NODE_3_52755_54458 or NODE_4_185272_186942

11. rxn05109 (rxn05109_c0), EC 2.3.1.182
   H2O + Pyruvate + Acetyl-CoA -> H+ + CoA + D-Citramalate  (cytosol)
   Genes: NODE_4_189620_190930

12. (R)-2-Methylmalate hydro-lyase (rxn02749_c0), EC 4.2.1.35
   D-Citramalate <-> H2O + Citraconate  (cytosol)
   Genes: NODE_5_96267_95005

13. pyruvate:2-oxobutanoate acetaldehydetransferase (decarboxylating) (rxn08043_c0), EC 2.2.1.6, 4.1.3.18
   H+ + Pyruvate + 2-Oxobutyrate -> CO2 + 2-Aceto-2-hydroxybutanoate  (cytosol)
   Genes: NODE_20_14798_16501 or NODE_3_52755_54458 or NODE_4_185272_186942

14. ketol-acid reductoisomerase (2-Acetolactate) (rxn08764_c0), EC 1.1.1.86, 1.1.1.89
   H+ + NADPH + 2-Aceto-2-hydroxybutanoate <-> NADP + 2,3-Dihydroxy-3-methylvalerate  (cytosol)
   Genes: NODE_16_61659_60688 or NODE_7_283703_284698

15. (R)-2,3-Dihydroxy-3-methylpentanoate hydro-lyase (rxn03437_c0), EC 4.2.1.9
   2,3-Dihydroxy-3-methylvalerate -> H2O + 3MOP  (cytosol)
   Genes: NODE_4_183594_185258

16. dihydroxy-acid dehydratase (2,3-dihydroxy-3-methylpentanoate) (rxn09889_c0), EC 4.2.1.9
   2,3-Dihydroxy-3-methylvalerate -> H2O + (R)-2-Oxo-3-methylpentanoate  (cytosol)
   Genes: NODE_4_183594_185258

17. pyruvate:pyruvate acetaldehydetransferase (decarboxylating) (rxn15021_c0), EC 2.2.1.6, 4.1.3.18
   H+ + 2 Pyruvate -> CO2 + (2S)-2-hydroxy-2-methyl-3-oxobutanoate  (cytosol)
   Genes: NODE_20_14798_16501 or NODE_3_52755_54458 or NODE_4_185272_186942

Genes: NODE_20_14798_16501, NODE_3_52755_54458, NODE_4_185272_186942, NODE_3_55424_56425, NODE_4_183594_185258, NODE_5_96267_95005, NODE_4_189620_190930, NODE_16_61659_60688, NODE_7_283703_284698